Carbon fixation in photosynthetic organisms - Streptococcus pyogenes MGAS10270 (serotype M2)
KEGG pathway sph00710
Organism: Streptococcus pyogenes MGAS10270 (serotype M2) (Prokaryotes > Bacteria > Bacilli > Streptococcus)
Genes are placed on KEGG's reference pathway by orthology. The organism may not use every step.
Class: Metabolism > Energy metabolism

Reductive pentose phosphate cycle (Calvin cycle) (module M00165, partly present)
(1) CO2 + D-Ribulose 1,5-bisphosphate => 3-Phospho-D-glycerate. Reaction R00024. No gene is listed for this step.
(2) 3-Phospho-D-glycerate => 3-Phospho-D-glyceroyl phosphate. ATP + 3-Phospho-D-glycerate <=> ADP + 3-Phospho-D-glyceroyl phosphate (R01512, EC 2.7.2.3). Catalysed by phosphoglycerate kinase: pgk (MGAS10270_Spy1670).
(3) 3-Phospho-D-glyceroyl phosphate => D-Glyceraldehyde 3-phosphate. D-Glyceraldehyde 3-phosphate + Orthophosphate + NAD+ <=> 3-Phospho-D-glyceroyl phosphate + NADH + H+ (R01061, EC 1.2.1.12). Catalysed by glyceraldehyde 3-phosphate dehydrogenase (phosphorylating): plr (MGAS10270_Spy0233).
(4) D-Glyceraldehyde 3-phosphate <=> Glycerone phosphate (R01015, EC 5.3.1.1). Catalysed by triosephosphate isomerase (TIM): tpi (MGAS10270_Spy0503).
(5) D-Glyceraldehyde 3-phosphate + Glycerone phosphate => D-Fructose 1,6-bisphosphate. D-Fructose 1,6-bisphosphate <=> Glycerone phosphate + D-Glyceraldehyde 3-phosphate (R01068, EC 4.1.2.13). Catalysed by fructose-bisphosphate aldolase, class II: fba (MGAS10270_Spy1676).
(6) D-Fructose 1,6-bisphosphate => D-Fructose 6-phosphate. Reaction R00762. No gene is listed for this step.
(7) D-Fructose 6-phosphate + D-Glyceraldehyde 3-phosphate <=> D-Erythrose 4-phosphate + D-Xylulose 5-phosphate (R01067, EC 2.2.1.1). Catalysed by transketolase: tkt (MGAS10270_Spy1493).
(8) D-Erythrose 4-phosphate + Glycerone phosphate => Sedoheptulose 1,7-bisphosphate. Sedoheptulose 1,7-bisphosphate <=> Glycerone phosphate + D-Erythrose 4-phosphate (R01829, EC 4.1.2.13). Catalysed by fructose-bisphosphate aldolase, class II: fba.
(9) From the product of step 7: D-Erythrose 4-phosphate + D-Fructose 6-phosphate => Sedoheptulose 7-phosphate + D-Glyceraldehyde 3-phosphate. Sedoheptulose 7-phosphate + D-Glyceraldehyde 3-phosphate <=> D-Erythrose 4-phosphate + D-Fructose 6-phosphate (R08575, EC 2.2.1.2). Catalysed by transaldolase: MGAS10270_Spy1494, MGAS10270_Spy1729.
(10) From the product of step 8: Sedoheptulose 1,7-bisphosphate => Sedoheptulose 7-phosphate. Reaction R01845. No gene is listed for this step.
(11) Sedoheptulose 7-phosphate + D-Glyceraldehyde 3-phosphate <=> D-Ribose 5-phosphate + D-Xylulose 5-phosphate (R01641, EC 2.2.1.1). Catalysed by transketolase: tkt.
(12) D-Ribose 5-phosphate <=> D-Ribulose 5-phosphate (R01056, EC 5.3.1.6). Catalysed by ribose 5-phosphate isomerase A: rpiA (MGAS10270_Spy0753).
(13) From the product of step 11: D-Xylulose 5-phosphate => D-Ribulose 5-phosphate. D-Ribulose 5-phosphate <=> D-Xylulose 5-phosphate (R01529, EC 5.1.3.1). Catalysed by ribulose-phosphate 3-epimerase: rpe (MGAS10270_Spy0224).
(14) D-Ribulose 5-phosphate => D-Ribulose 1,5-bisphosphate. Reaction R01523. No gene is listed for this step.

Further reactions
  Phosphoenolpyruvate => Oxaloacetate. Orthophosphate + Oxaloacetate <=> H2O + Phosphoenolpyruvate + CO2 (R00345, EC 4.1.1.31). Catalysed by phosphoenolpyruvate carboxylase: ppc (MGAS10270_Spy0499).
